Cardiolipin Biosynthesis CL(22:5(4Z,7Z,10Z,13Z,16Z)/18:0/20:5(5Z,8Z,11Z,14Z,17Z)/18:2(9Z,12Z)) (SMP0319357)

Organism: Mus musculus
Category: Metabolite Pathway / Metabolic

Reactions among these elements
1. Dihydroxyacetone phosphate + NADH => Glycerol 3-phosphate + NAD; catalysed by Glycerol-3-phosphate dehydrogenase [NAD(+)], cytoplasmic (Gpd1)
2. Osbondoyl-CoA + Glycerol 3-phosphate => Coenzyme A + LysoPA(22:5(4Z,7Z,10Z,13Z,16Z)/0:0); catalysed by Glycerol-3-phosphate acyltransferase (Gpam)
3. LysoPA(22:5(4Z,7Z,10Z,13Z,16Z)/0:0) + Stearoyl-CoA => PA(22:5(4Z,7Z,10Z,13Z,16Z)/18:0) + Coenzyme A; catalysed by 1-Acyl-sn-glycerol-3-phosphate acyltransferase epsilon (Agpat5)
4. Cytidine triphosphate + PA(22:5(4Z,7Z,10Z,13Z,16Z)/18:0) => Pyrophosphate + CDP-DG(22:5(4Z,7Z,10Z,13Z,16Z)/18:0); catalysed by Phosphatidate cytidylyltransferase 2 (Cds2)
5. CDP-DG(22:5(4Z,7Z,10Z,13Z,16Z)/18:0) + Glycerol 3-phosphate => PGP(22:5(4Z,7Z,10Z,13Z,16Z)/18:0) + Cytidine monophosphate; catalysed by CDP-diacylglycerol--glycerol-3-phosphate 3-phosphatidyltransferase, mitochondrial (Pgs1)

Proteins
Glycerol-3-phosphate dehydrogenase [NAD(+)], cytoplasmic (Gpd1, P13707); Glycerol-3-phosphate dehydrogenase [NAD(+)], cytoplasmic (Gpd1, Q5DTS5); 1-Acyl-sn-glycerol-3-phosphate acyltransferase epsilon (Agpat5, Q9D1E8); 1-acyl-sn-glycerol-3-phosphate acyltransferase epsilon (Agpat5, Q8CGN6); Phosphatidate cytidylyltransferase 2 (Cds2, Q99L43); Phosphatidate cytidylyltransferase 2 (Cds2, Q6NSU1); CDP-diacylglycerol--glycerol-3-phosphate 3-phosphatidyltransferase, mitochondrial (Pgs1, Q8BHF7); CDP-diacylglycerol--glycerol-3-phosphate 3-phosphatidyltransferase, mitochondrial (Pgs1, Q8R4R7); Phosphatidylglycerophosphatase and protein-tyrosine phosphatase 1 (Ptpmt1, Q66GT5); Phosphatidylglycerophosphatase and protein-tyrosine phosphatase 1 (Ptpmt1, Q9D622); Glycerol-3-phosphate acyltransferase; Cardiolipin synthase

Genes in the diagram
Gpam, Crls1

Metabolites
CDP-DG(22:5(4Z,7Z,10Z,13Z,16Z)/18:0); Coenzyme A; Cytidine monophosphate; Cytidine triphosphate; Dihydroxyacetone phosphate; Glycerol 3-phosphate; Hydrogen Ion; LysoPA(22:5(4Z,7Z,10Z,13Z,16Z)/0:0); NAD; NADH; Osbondoyl-CoA; PA(22:5(4Z,7Z,10Z,13Z,16Z)/18:0); PG(16:0/16:0); PGP(22:5(4Z,7Z,10Z,13Z,16Z)/18:0); Phosphate; Pyrophosphate; Stearoyl-CoA; Water

Summary
Cardiolipin (CL) is an important component of the inner mitochondrial membrane where it constitutes about 20% of the total lipid composition. It is essential for the optimal function of numerous enzymes that are involved in mitochondrial energy metabolism (Wikipedia). Cardiolipin biosynthesis occurs mainly in the mitochondria, but there also exists an alternative synthesis route for CDP-diacylglycerol that takes place in the endoplasmic reticulum. This second route may supplement this pathway. All membrane-localized enzymes are coloured dark green in the image. First, dihydroxyacetone phosphate (or glycerone phosphate) from glycolysis is used by the cytosolic enzyme glycerol-3-phosphate dehydrogenase [NAD(+)] to synthesize sn-glycerol 3-phosphate. Second, the mitochondrial outer membrane enzyme glycerol-3-phosphate acyltransferase esterifies an acyl-group to the sn-1 position of sn-glycerol 3-phosphate to form 1-acyl-sn-glycerol 3-phosphate (lysophosphatidic acid or LPA). Third, the enzyme 1-acyl-sn-glycerol-3-phosphate acyltransferase converts LPA into phosphatidic acid (PA or 1,2-diacyl-sn-glycerol 3-phosphate) by esterifying an acyl-group to the sn-2 position of the glycerol backbone. PA is then transferred to the inner mitochondrial membrane to continue cardiolipin synthesis. Fourth, magnesium-dependent phosphatidate cytidylyltransferase catalyzes the conversion of PA into CDP-diacylglycerol. Fifth, CDP-diacylglycerol--glycerol-3-phosphate 3-phosphatidyltransferase synthesizes phosphatidylglycerophosphate (PGP). Sixth, phosphatidylglycerophosphatase and protein-tyrosine phosphatase dephosphorylates PGP to form phosphatidylglycerol (PG). Last, cardiolipin synthase catalyzes the synthesis of cardiolipin by transferring a phosphatidyl group from a second CDP-diacylglycerol to PG. It requires a divalent metal cation cofactor.

References
PMID 3027100, PMID 3755721, PMID 3015943, PMID 1721057, PMID 16682971, PMID 16141072